Cardiolipin Biosynthesis CL(a-13:0/i-17:0/a-17:0/i-17:0) (SMP0046933, PW047839)

Organism: Homo sapiens
Category: Disease

Description:
Cardiolipin (CL) is an important component of the inner mitochondrial membrane where it constitutes about 20% of the total lipid composition. It is essential for the optimal function of numerous enzymes that are involved in mitochondrial energy metabolism. (Wikipedia) Cardiolipin biosynthesis occurs mainly in the mitochondria, but there also exists an alternative synthesis route for CDP-diacylglycerol that takes place in the endoplasmic reticulum. This second route may supplement this pathway. All membrane-localized enzymes are coloured dark green in the image. First, dihydroxyacetone phosphate (or glycerone phosphate) from glycolysis is used by the cytosolic enzyme glycerol-3-phosphate dehydrogenase [NAD(+)] to synthesize sn-glycerol 3-phosphate. Second, the mitochondrial outer membrane enzyme glycerol-3-phosphate acyltransferase esterifies an acyl-group to the sn-1 position of sn-glycerol 3-phosphate to form 1-acyl-sn-glycerol 3-phosphate (lysophosphatidic acid or LPA). Third, the enzyme 1-acyl-sn-glycerol-3-phosphate acyltransferase converts LPA into phosphatidic acid (PA or 1,2-diacyl-sn-glycerol 3-phosphate) by esterifying an acyl-group to the sn-2 position of the glycerol backbone. PA is then transferred to the inner mitochondrial membrane to continue cardiolipin synthesis. Fourth, magnesium-dependent phosphatidate cytidylyltransferase catalyzes the conversion of PA into CDP-diacylglycerol. Fifth, CDP-diacylglycerol--glycerol-3-phosphate 3-phosphatidyltransferase synthesizes phosphatidylglycerophosphate (PGP). Sixth, phosphatidylglycerophosphatase and protein-tyrosine phosphatase dephosphorylates PGP to form phosphatidylglycerol (PG). Last, cardiolipin synthase catalyzes the synthesis of cardiolipin by transferring a phosphatidyl group from a second CDP-diacylglycerol to PG. It requires a divalent metal cation cofactor. Newly synthesized cardiolipins undergo remodeling, a process carried out by the enzyme tafazzin. A mutated tafazzin gene disrupts this post-synthetic remodeling and causes Barth syndrome (BTHS), an X-linked human disease (PMID: 16973164). BTHS patients seem to lack acyl specificity and consequently, many potential cardiolipin species can exist (PMID: 16226238).

Reactions:
1. NADH + Dihydroxyacetone phosphate + Hydrogen Ion => NAD + Glycerol 3-phosphate; catalyst: Glycerol-3-phosphate dehydrogenase [NAD(+)], cytoplasmic (GPD1)
2. Anteisotridecanoyl-CoA + Glycerol 3-phosphate => Coenzyme A + LPA(a-13:0/0:0); catalyst: Glycerol-3-phosphate acyltransferase 1, mitochondrial (GPAM)
3. Isoheptadecanoyl-CoA + LPA(a-13:0/0:0) => Coenzyme A + PA(a-13:0/i-17:0); catalyst: 1-acyl-sn-glycerol-3-phosphate acyltransferase epsilon (AGPAT5)
4. Cytidine triphosphate + PA(a-13:0/i-17:0) => CDP-DG(a-13:0/i-17:0) + Pyrophosphate; catalyst: Phosphatidate cytidylyltransferase 2 (CDS2); EC 2.7.7.41
5. CDP-DG(a-13:0/i-17:0) + Glycerol 3-phosphate => Cytidine monophosphate + PGP(a-13:0/i-17:0); catalyst: CDP-diacylglycerol--glycerol-3-phosphate 3-phosphatidyltransferase, mitochondrial (PGS1); EC 2.7.8.5
6. Water + PGP(a-13:0/i-17:0) => Phosphate + PG(a-13:0/i-17:0); catalyst: Phosphatidylglycerophosphatase and protein-tyrosine phosphatase 1 (PTPMT1)
7. CDP-DG(a-17:0/i-17:0) + PG(a-13:0/i-17:0) => CL(a-13:0/i-17:0/a-17:0/i-17:0) + Cytidine monophosphate; catalyst: Cardiolipin synthase (CRLS1)

Linked pathways:
Glycolysis via Dihydroxyacetone phosphate

Proteins:
Phosphatidate cytidylyltransferase 2 (CDS2, O95674); Cardiolipin synthase (CRLS1, Q9UJA2); CDP-diacylglycerol--glycerol-3-phosphate 3-phosphatidyltransferase, mitochondrial (PGS1, Q32NB8); Glycerol-3-phosphate acyltransferase 1, mitochondrial (GPAM, Q9HCL2); Glycerol-3-phosphate dehydrogenase [NAD(+)], cytoplasmic (GPD1, P21695); Phosphatidylglycerophosphatase and protein-tyrosine phosphatase 1 (PTPMT1, Q8WUK0); 1-acyl-sn-glycerol-3-phosphate acyltransferase epsilon (AGPAT5, Q9NUQ2)

Metabolites:
Anteisotridecanoyl-CoA; CDP-DG(a-13:0/i-17:0); CDP-DG(a-17:0/i-17:0); CL(a-13:0/i-17:0/a-17:0/i-17:0); Coenzyme A; Cytidine monophosphate; Cytidine triphosphate; Dihydroxyacetone phosphate; Glycerol 3-phosphate; Hydrogen Ion; Isoheptadecanoyl-CoA; LPA(a-13:0/0:0); NAD; NADH; PA(a-13:0/i-17:0); PG(a-13:0/i-17:0); PGP(a-13:0/i-17:0); Phosphate; Pyrophosphate; Water

References:
PMID 16678169, PMID 21173190, PMID 22409430, PMID 18238778, PMID 16460752, PMID 24549054, PMID 7772607, PMID 14702039, PMID 17974005